One subsystem of LF82 (PaulineGHG/aucomana), a genome-scale metabolic model of an organism or community that the file does not name: 14 reactions and 6 genes.

reaction | equation | compartment | EC | gene rule | PMID
(3R)-3-Hydroxybutanoyl-[acyl-carrier-protein] hydro-lyase | a (3R)-3-hydroxydodecanoyl-[acp] → a (2E)-dodec-2-enoyl-[acp] + H2O | cytosol | - | LF82_0604 | -
RXN-16614 | a (2E)-dodec-2-enoyl-[acp] → a (3Z)-dodec-3-enoyl-[acp] | cytosol | - | LF82_0604 | -
RXN-16615 | H+ + a (3Z)-dodec-3-enoyl-[acp] + a malonyl-[acp] → a (5Z)-3-oxo-tetradec-5-enoyl-[acp] + a soluble [acyl-carrier protein] + CO2 | cytosol | - | (LF82_0607) or (LF82_0609) or (LF82_0605) | -
RXN-16616 | NADPH + H+ + a (5Z)-3-oxo-tetradec-5-enoyl-[acp] → a (3R,5Z)-3-hydroxy-tetradec-5-enoyl-[acp] + NADP+ | cytosol | - | LF82_0608 | -
RXN-16619 | a (3R,5Z)-3-hydroxy-tetradec-5-enoyl-[acp] → H2O + a (2E,5Z)-tetradeca-2,5-dienoyl-[acp] | cytosol | - | LF82_0604 | -
RXN-16620 | a (2E,5Z)-tetradeca-2,5-dienoyl-[acp] + NADH + H+ → a (5Z)-tetradec-5-enoyl-[acp] + NAD+ | cytosol | - | LF82_0610 | -
RXN-16621 | a (5Z)-tetradec-5-enoyl-[acp] + a malonyl-[acp] + H+ → a (7Z)-3-oxo-hexadec-7-enoyl-[acp] + a soluble [acyl-carrier protein] + CO2 | cytosol | - | (LF82_0607) or (LF82_0609) or (LF82_0605) | -
RXN-16622 | a (7Z)-3-oxo-hexadec-7-enoyl-[acp] + NADPH + H+ → NADP+ + a (3R,7Z)-3-hydroxy-hexadec-7-enoyl-[acp] | cytosol | - | LF82_0608 | -
RXN-16623 | a (3R,7Z)-3-hydroxy-hexadec-7-enoyl-[acp] → H2O + a (2E,7Z)-hexadeca-2,7-dienoyl-[acp] | cytosol | - | LF82_0604 | -
RXN-16624 | NADH + H+ + a (2E,7Z)-hexadeca-2,7-dienoyl-[acp] → a (7Z)-hexadec-7-enoyl-[acp] + NAD+ | cytosol | - | LF82_0610 | -
RXN-16625 | a (7Z)-hexadec-7-enoyl-[acp] + H+ + a malonyl-[acp] → a (9Z)-3-oxo-octadec-9-enoyl-[acp] + a soluble [acyl-carrier protein] + CO2 | cytosol | - | (LF82_0607) or (LF82_0609) or (LF82_0605) | -
RXN-16626 | NADPH + H+ + a (9Z)-3-oxo-octadec-9-enoyl-[acp] → a (3R,9Z)-3-hydroxy-octadec-9-enoyl-[acp] + NADP+ | cytosol | - | LF82_0608 | -
RXN-16627 | a (3R,9Z)-3-hydroxy-octadec-9-enoyl-[acp] → a (2E,9Z)-octadeca-2,9-dienoyl-[acp] + H2O | cytosol | - | LF82_0604 | -
RXN-16628 | a (2E,9Z)-octadeca-2,9-dienoyl-[acp] + NADH + H+ → an oleoyl-[acp] + NAD+ | cytosol | - | LF82_0610 | -

Genes: LF82_0604, LF82_0607, LF82_0609, LF82_0605, LF82_0608, LF82_0610

Subsystem: oleate biosynthesis IV (anaerobic)